A KEGG organism pathway
Organism: Spirosoma sp. SC4-14 (Prokaryotes > Bacteria > Bacteroidota > Spirosoma)
Genes are placed on KEGG's reference pathway by orthology. The organism may not use every step.
Only part of this genome's gene assignments is listed here.

Genes:
  moaC (WBJ53_09630): cyclic pyranopterin monophosphate synthase [K03637; EC 4.6.1.17]
  moaA (WBJ53_06625): GTP 3',8-cyclase [K03639; EC 4.1.99.22]
  moeB (WBJ53_27450): sulfur-carrier protein adenylyltransferase/sulfurtransferase [K21147; EC 2.7.7.80, 2.7.7.-, 2.8.1.11, 2.8.1.-]

This pathway is Sulfur relay system - Spirosoma sp. SC4-14.
KEGG pathway spio04122
Class: Genetic Information Processing > Folding, sorting and degradation
